Glutamate metabolism in Acinetobacter baumannii strain 470.1345
Subsystem of iCN718 strain model 470.1345, a genome-scale metabolic model of Acinetobacter baumannii strain 470.1345. It holds 7 reactions and 13 genes.

1. Glutamine synthetase (GLNS), EC 6.3.1.2
   ATP C10H12N5O13P3 + L-Glutamate + Ammonium => ADP C10H12N5O10P2 + L-Glutamine + H+ + Phosphate  (cytosol)
   Genes: ABAYE1126 or ABAYE1425

2. Carbamoyl-phosphate synthase (glutamine-hydrolysing) (CBPS), EC 6.3.5.5
   2 ATP C10H12N5O13P3 + L-Glutamine + H2O + Bicarbonate => 2 ADP C10H12N5O10P2 + Carbamoyl phosphate + L-Glutamate + 2 H+ + Phosphate  (cytosol)
   Genes: carB and ABAYE0801

3. Glutamyl-tRNA synthetase (GLUTRS), EC 6.1.1, 6.1.1.17, 6.1.1.24
   ATP C10H12N5O13P3 + L-Glutamate + TRNA (Glu) => AMP C10H12N5O7P + L-Glutamyl-tRNA(Glu) + Diphosphate  (cytosol)
   Genes: ABAYE0277

4. Glutamyl-tRNA(Gln) amidotransferase (GLNTRAT), EC 6.3.5.7
   ATP C10H12N5O13P3 + L-Glutamine + L-Glutamyl-tRNA(Gln) + H2O <=> ADP C10H12N5O10P2 + L-Glutaminyl-tRNA(Gln) + L-Glutamate + H+ + Phosphate  (cytosol)
   Genes: gatB and ABAYE0698 and ABAYE0699

5. Glutaminyl-tRNA synthetase (GLNTRS), EC 6.1.1.18
   ATP C10H12N5O13P3 + L-Glutamine + TRNA(Gln) => AMP C10H12N5O7P + L-Glutaminyl-tRNA(Gln) + Diphosphate  (cytosol)
   Genes: ABAYE1455

6. Glutaminase (GLUN), EC 1.4.1.13, 1.4.7.1, 3.5.1.2
   L-Glutamine + H2O => L-Glutamate + Ammonium  (cytosol)
   Genes: ABAYE2832 or ABAYE2188

7. Glutamate synthase  NADH2 (GLUSx_copy2), EC 1.4.1.14
   2-Oxoglutarate + L-Glutamine + H+ + NADH => 2 L-Glutamate + NAD+  (cytosol)
   Genes: ABAYE0298 and ABAYE0299